BV (cumbof/muODE): pyruvate fermentation to isobutanol (engineered)
Organism: an organism or community that the file does not name
38 reactions and 4 genes.

1. Ethanol:NAD+ oxidoreductase (rxn00543_c0), EC 1.1.1.1
   NAD + Ethanol <-> H+ + NADH + Acetaldehyde  (cytosol)
   Genes: CP000139_1_1272

2. Glycerol:NAD+ oxidoreductase (rxn00763_c0), EC 1.1.1.21
   NAD + Glycerol <-> H+ + NADH + D-Glyceraldehyde  (cytosol)
   Genes: CP000139_1_1272 or CP000139_1_866

3. Retinol:NAD+ oxidoreductase (rxn01530_c0), EC 1.1.1.1
   NAD + Retinol <-> H+ + NADH + Retinal  (cytosol)
   Genes: CP000139_1_1272

4. (R)-Mevalonate:NAD+ oxidoreductase (rxn01608_c0), EC 1.1.1.1
   NADH + Mevaldate -> NAD + Mevalonic acid  (cytosol)
   Genes: CP000139_1_1272

5. Propane-1,3-diol:NAD+ 1-oxidoreductase (rxn01710_c0), EC 1.1.1.202
   H+ + NADH + Propanal <-> NAD + Optal  (cytosol)
   Genes: CP000139_1_1272

6. Phenylethylalcohol:NAD+ oxidoreductase (rxn01902_c0), EC 1.1.1.1
   NAD + 2-phenylethanol <-> H+ + NADH + alpha-Tolualdehyde  (cytosol)
   Genes: CP000139_1_1272

7. 4-Hydroxyphenylethanol:NAD+ oxidoreductase (rxn02996_c0), EC 1.1.1.1
   NAD + Tyrosol <-> H+ + NADH + 4-Hydroxyphenylacetaldehyde  (cytosol)
   Genes: CP000139_1_1272

8. rxn03282 (rxn03282_c0), EC 1.1.1.1
   NAD + 5beta-Cholestane-3alpha,7alpha,26-triol <-> H+ + NADH + 3alpha,7alpha-Dihydroxy-5beta-cholestan-26-al  (cytosol)
   Genes: CP000139_1_1272

9. 3,4-Dihydroxyphenylethyleneglycol:NAD+ oxidoreductase (rxn03333_c0), EC 1.1.1.1
   NAD + 3,4-Dihydroxyphenylethyleneglycol <-> H+ + NADH + 3,4-Dihydroxymandelaldehyde  (cytosol)
   Genes: CP000139_1_1272

10. 3-Methylbutanol:NAD(P) oxidoreductase (rxn03955_c0), EC 1.1.1.1
   NAD + Isoamyl alcohol <-> H+ + NADH + 3-Methylbutanal  (cytosol)
   Genes: CP000139_1_1272

11. 1-hydroxymethylnaphthalene:NAD+ oxidoreductase (rxn04726_c0), EC 1.1.1.1
   NAD + 1-Naphthalenemethanol <-> H+ + NADH + 1-Naphthaldehyde  (cytosol)
   Genes: CP000139_1_1272

12. (2-naphthyl)methanol:NAD+ oxidoreductase (rxn04736_c0), EC 1.1.1.1
   NAD + (2-Naphthyl)methanol <-> H+ + NADH + 2-Naphthaldehyde  (cytosol)
   Genes: CP000139_1_1272

13. Trichloroethanol:NAD+ oxidoreductase (rxn04908_c0), EC 1.1.1.1
   H+ + NADH + Chloral hydrate -> H2O + NAD + Trichloroethanol  (cytosol)
   Genes: CP000139_1_1272

14. alcophosphamide:NAD+ oxidoreductase (rxn11809_c0), EC 1.1.1.1
   H+ + NADH + Aldophosphamide <-> NAD + Alcophosphamide  (cytosol)
   Genes: CP000139_1_1272

15. 2-phenyl-1,3-propanediol monocarbamate:NAD+ oxidoreductase (rxn11834_c0), EC 1.1.1.1
   NAD + 2-Phenyl-1,3-propanediol monocarbamate <-> H+ + NADH + 3-Carbamoyl-2-phenylpropionaldehyde  (cytosol)
   Genes: CP000139_1_1272

16. 4-hydroxy-5-phenyltetrahydro-1,3-oxazin-2-one:NAD+ oxidoreductase (rxn11838_c0), EC 1.1.1.1
   NAD + 4-Hydroxy-5-phenyltetrahydro-1,3-oxazin-2-one <-> H+ + NADH + 5-Phenyl-1,3-oxazinane-2,4-dione  (cytosol)
   Genes: CP000139_1_1272

17. aldehyde dehydrogenase (isobutyl alcohol, NAD) (rxn13224_c0), EC 1.1.1.1
   H+ + NADH + 2-methylpropanal -> NAD + Isobutyl alcohol  (cytosol)
   Genes: CP000139_1_1272

18. trans-3-Chloro-2-propene-1-ol:NAD+ oxidoreductase (rxn14054_c0), EC 1.1.1.1
   NAD + trans-3-Chloro-2-propene-1-ol <-> H+ + NADH + 3-Chloroallyl aldehyde  (cytosol)
   Genes: CP000139_1_1272

19. cis-3-Chloro-2-propene-1-ol:NAD+ oxidoreductase (rxn14089_c0), EC 1.1.1.1
   NAD + cis-3-Chloro-2-propene-1-ol <-> H+ + NADH + cis-3-Chloroallyl aldehyde  (cytosol)
   Genes: CP000139_1_1272

20. (R)-2,3-Dihydroxy-3-methylbutanoate:NADP+ oxidoreductase (isomerizing) (rxn15466_c0), EC 1.1.1.86
   NADP + (2R)-2,3-dihydroxy-3-methylbutanoate <-> H+ + NADPH + (2S)-2-hydroxy-2-methyl-3-oxobutanoate  (cytosol)

21. (S)-2-Acetolactate pyruvate-lyase (carboxylating) (rxn15491_c0), EC 2.2.1.6
   TPP + (2S)-2-hydroxy-2-methyl-3-oxobutanoate <-> Pyruvate + 2-Hydroxyethyl-ThPP  (cytosol)
   Genes: CP000139_1_2582

22. pyruvate:pyruvate acetaldehydetransferase (decarboxylating) (rxn00003_c0), EC 2.2.1.6
   2 Pyruvate + H+ -> CO2 + ALCTT  (cytosol)
   Genes: CP000139_1_2582

23. 2-Acetolactate pyruvate-lyase (carboxylating) (rxn02185_c0), EC 2.2.1.6
   ALCTT + TPP <-> Pyruvate + 2-Hydroxyethyl-ThPP  (cytosol)
   Genes: CP000139_1_2582

24. pyruvate:thiamin diphosphate acetaldehydetransferase (decarboxylating) (rxn00011_c0), EC 2.2.1.6
   Pyruvate + H+ + TPP -> CO2 + 2-Hydroxyethyl-ThPP  (cytosol)
   Genes: CP000139_1_2582

25. (S)-2-Aceto-2-hydroxybutanoate pyruvate-lyase (carboxylating) (rxn03194_c0), EC 2.2.1.6
   2-Hydroxyethyl-ThPP + 2-Oxobutyrate <-> TPP + 2-Aceto-2-hydroxybutanoate  (cytosol)
   Genes: CP000139_1_2582

26. (S)-2-Aceto-2-hydroxybutanoate:NADP+ oxidoreductase (isomerizing) (rxn03436_c0), EC 1.1.1.86
   2-Aceto-2-hydroxybutanoate <-> (R)-3-Hydroxy-3-methyl-2-oxopentanoate  (cytosol)

27. (R)-2,3-Dihydroxy-3-methylpentanoate:NADP+ oxidoreductase (isomerizing) (rxn03435_c0), EC 1.1.1.86
   NADP + 2,3-Dihydroxy-3-methylvalerate <-> H+ + NADPH + (R)-3-Hydroxy-3-methyl-2-oxopentanoate  (cytosol)

28. ketol-acid reductoisomerase (2-Acetolactate) (rxn08764_c0), EC 1.1.1.86
   H+ + NADPH + 2-Aceto-2-hydroxybutanoate <-> NADP + 2,3-Dihydroxy-3-methylvalerate  (cytosol)

29. (R)-2,3-Dihydroxy-3-methylpentanoate hydro-lyase (rxn03437_c0), EC 4.2.1.9
   2,3-Dihydroxy-3-methylvalerate -> H2O + 3MOP  (cytosol)
   Genes: CP000139_1_2581

30. (3S)-3-Methyl-2-oxopentanoate carboxy-lyase (rxn02748_c0), EC 4.1.1.72
   H+ + 3MOP -> CO2 + 2-Methylbutanal  (cytosol)

31. dihydroxy-acid dehydratase (2,3-dihydroxy-3-methylpentanoate) (rxn09889_c0), EC 4.2.1.9
   2,3-Dihydroxy-3-methylvalerate -> H2O + (R)-2-Oxo-3-methylpentanoate  (cytosol)
   Genes: CP000139_1_2581

32. pyruvate:2-oxobutanoate acetaldehydetransferase (decarboxylating) (rxn08043_c0), EC 2.2.1.6
   Pyruvate + H+ + 2-Oxobutyrate -> CO2 + 2-Aceto-2-hydroxybutanoate  (cytosol)
   Genes: CP000139_1_2582

33. pyruvate:pyruvate acetaldehydetransferase (decarboxylating) (rxn15021_c0), EC 2.2.1.6
   2 Pyruvate + H+ -> CO2 + (2S)-2-hydroxy-2-methyl-3-oxobutanoate  (cytosol)
   Genes: CP000139_1_2582

34. (S)-2-Acetolactate methylmutase (rxn15511_c0), EC 1.1.1.86
   (2S)-2-hydroxy-2-methyl-3-oxobutanoate <-> 2-Oxo-3-hydroxyisovalerate  (cytosol)

35. (R)-2,3-Dihydroxy-3-methylbutanoate:NADP+ oxidoreductase (isomerizing) (rxn03068_c0), EC 1.1.1.86
   NADP + 2,3-Dihydroxy-isovalerate <-> H+ + NADPH + 2-Oxo-3-hydroxyisovalerate  (cytosol)

36. 2,3-Dihydroxy-3-methylbutanoate:NADP+ oxidoreductase (isomerizing) (rxn02186_c0), EC 1.1.1.86
   ALCTT + H+ + NADPH -> NADP + 2,3-Dihydroxy-isovalerate  (cytosol)

37. 2,3-Dihydroxy-3-methylbutanoate hydro-lyase (rxn00898_c0), EC 4.2.1.9
   2,3-Dihydroxy-isovalerate -> H2O + 3-Methyl-2-oxobutanoate  (cytosol)
   Genes: CP000139_1_2581

38. (R)-2,3-Dihydroxy-3-methylbutanoate hydro-lyase (rxn15467_c0), EC 4.2.1.9
   (2R)-2,3-dihydroxy-3-methylbutanoate -> H2O + 3-Methyl-2-oxobutanoate  (cytosol)
   Genes: CP000139_1_2581